model_lpl_bit (BioSystemsUM/merlinv4_paper): Carbohydrate Metabolism
Organism: Lactiplantibacillus plantarum WCFS1
3 reactions and 3 genes.
The model file names no subsystems; reactions are grouped by the subsystem or pathway that their identifiers have in BiGG, VMH, KEGG or MetaCyc, so a group may be only a fragment of its pathway.

1. nadp_c + dtdp6dm_c ⇌ dtdp4d6dm_c + h_c + nadph_c
   Nicotinamide adenine dinucleotide phosphate + DTDP 6 deoxy L mannose <=> H+ + Nicotinamide adenine dinucleotide phosphate - reduced + DTDP-4-dehydro-6-deoxy-L-mannose  (cytosol)
   Genes: lp_1190

2. atp_c + udcp_c → adp_c + h_c + udcpp_c
   Undecaprenol + ATP => H+ + Undecaprenyl phosphate + ADP  (cytosol)
   Genes: lp_3407

3. alac__S_c + h_c → co2_c + actn__R_c, EC 4.1.1.5
   (S)-2-Acetolactate + H+ => R Acetoin + CO2  (cytosol)
   Genes: lp_2030